EMBL GEMs Cloacibacillus evryensis DSM 19522: Transport
Organism: Cloacibacillus evryensis DSM 19522
67 reactions and 76 genes.
The model file names no subsystems; reactions are grouped by the subsystem or pathway that their identifiers have in BiGG, VMH, KEGG or MetaCyc, so a group may be only a fragment of its pathway.

reaction | equation | compartment | EC | gene rule | PMID
2 Phosphoglycolate transport inout via proton symport | H+ [extracellular space] + 2-Phosphoglycolate [extracellular space] <-> 2-Phosphoglycolate [cytosol] + H+ [cytosol] | several | - | - | -
3  AMP transport inout via proton symport | 3'-AMP [extracellular space] + H+ [extracellular space] <-> H+ [cytosol] + 3'-AMP [cytosol] | several | - | - | -
4 aminobenzoate extracellular to cytosol | 4-Aminobenzoate [extracellular space] <-> 4-Aminobenzoate [cytosol] | several | - | - | -
L-alanine transport via ABC system | ATP [cytosol] + H2O [cytosol] + L-Alanine [extracellular space] -> ADP [cytosol] + L-Alanine [cytosol] + H+ [cytosol] + Phosphate [cytosol] | several | - | CLOEV_RS03375 [WP_008710469_1] and CLOEV_RS03380 [WP_008710471_1] and CLOEV_RS03385 [WP_008710473_1] and CLOEV_RS03395 [WP_008710477_1] and CLOEV_RS03390 [WP_034441931_1] | -
L asparagine reversible transport via proton symport | L-Asparagine [extracellular space] + H+ [extracellular space] <-> L-Asparagine [cytosol] + H+ [cytosol] | several | - | - | -
Beta Alanine transport in via proton symport | Beta-Alanine [extracellular space] + H+ [extracellular space] -> Beta-Alanine [cytosol] + H+ [cytosol] | several | - | - | -
Butanesulfonate transport via ABC system | ATP [cytosol] + H2O [cytosol] + Butanesulfonate [extracellular space] -> ADP [cytosol] + H+ [cytosol] + Phosphate [cytosol] + Butanesulfonate [cytosol] | several | - | CLOEV_RS08550 [WP_008712004_1] and CLOEV_RS13730 [WP_034444411_1] and CLOEV_RS08545 [WP_084482267_1] | -
Calcium efflux  via ABC system | ATP [cytosol] + Calcium [cytosol] + H2O [cytosol] -> ADP [cytosol] + H+ [cytosol] + Phosphate [cytosol] + Calcium [extracellular space] | several | 3.6.3, 3.6.3.8 | CLOEV_RS01835 [WP_051484817_1] | -
Cadmium transport out via ABC system | ATP [cytosol] + Cadmium [cytosol] + H2O [cytosol] -> ADP [cytosol] + H+ [cytosol] + Phosphate [cytosol] + Cadmium [extracellular space] | several | 3.6.3.46 | CLOEV_RS01755 [WP_034441546_1] or CLOEV_RS08720 [WP_034443207_1] | -
Chloride transport via proton antiport (2:1) (periplasm) | H+ [cytosol] + 2 Chloride [extracellular space] <-> 2 Chloride [cytosol] + H+ [extracellular space] | several | - | - | -
Cobalt transport via ABC system | ATP [cytosol] + H2O [cytosol] + Co2+ [extracellular space] -> ADP [cytosol] + Co2+ [cytosol] + H+ [cytosol] + Phosphate [cytosol] | several | - | CLOEV_RS05030 [WP_008711032_1] and CLOEV_RS05020 [WP_034442298_1] and CLOEV_RS05025 [WP_034442300_1] | -
Cytosine transport in via proton symport | Cytosine [extracellular space] + H+ [extracellular space] -> Cytosine [cytosol] + H+ [cytosol] | several | - | cytX [WP_034443889_1] | -
Copper export via ATPase | ATP [cytosol] + Cu2+ [cytosol] + H2O [cytosol] -> ADP [cytosol] + H+ [cytosol] + Phosphate [cytosol] + Cu2+ [extracellular space] | several | 3.6.3.4 | CLOEV_RS15410 [WP_034444879_1] | -
Diacetyl transport out via proton antiport | H+ [extracellular space] + Diacetyl [cytosol] -> H+ [cytosol] + Diacetyl [extracellular space] | several | - | - | -
D-alanine transport via proton symport | D-Alanine [extracellular space] + H+ [extracellular space] <-> D-Alanine [cytosol] + H+ [cytosol] | several | - | CLOEV_RS03560 [WP_034441965_1] or CLOEV_RS11235 [WP_034443773_1] or CLOEV_RS11245 [WP_034443779_1] | -
Dipeptide transport via ABC system  cgly | ATP [cytosol] + H2O [cytosol] + Cys-Gly [extracellular space] -> ADP [cytosol] + Cys-Gly [cytosol] + H+ [cytosol] + Phosphate [cytosol] | several | - | CLOEV_RS04040 [WP_034442041_1] and CLOEV_RS04045 [WP_034442042_1] and CLOEV_RS04050 [WP_034442044_1] and WP_084482167.1 | -
D-serine transport via proton symport | H+ [extracellular space] + D-Serine [extracellular space] <-> H+ [cytosol] + D-Serine [cytosol] | several | - | CLOEV_RS11235 [WP_034443773_1] | -
Ethanolamine transport inout via proton symport | Ethanolamine [extracellular space] + H+ [extracellular space] -> Ethanolamine [cytosol] + H+ [cytosol] | several | - | CLOEV_RS03875 [WP_034442026_1] | -
Iron (II) transport via ABC system | ATP [cytosol] + H2O [cytosol] + Fe2+ [extracellular space] -> ADP [cytosol] + Fe2+ [cytosol] + H+ [cytosol] + Phosphate [cytosol] | several | - | CLOEV_RS11160 [WP_008712920_1] or feoB [WP_034441306_1] or obgE [WP_034442764_1] or (CLOEV_RS00585 [WP_008709194_1] and feoB [WP_034441306_1]) | -
Iron (III) transport via ABC system | ATP [cytosol] + H2O [cytosol] + Fe3+ [extracellular space] -> ADP [cytosol] + Fe3+ [cytosol] + H+ [cytosol] + Phosphate [cytosol] | several | 3.6.3.30 | (CLOEV_RS15050 [WP_008708742_1] and WP_034441291.1 and CLOEV_RS15055 [WP_034444799_1]) or (CLOEV_RS15050 [WP_008708742_1] and CLOEV_RS15055 [WP_034444799_1] and CLOEV_RS15045 [WP_034446183_1]) or (CLOEV_RS00490 [WP_008709865_1] and WP_034441291.1 and CLOEV_RS15055 [WP_034444799_1]) or (CLOEV_RS00490 [WP_008709865_1] and CLOEV_RS15055 [WP_034444799_1] and CLOEV_RS15045 [WP_034446183_1]) | -
Formate transport in via proton symport | Formate [extracellular space] + H+ [extracellular space] -> Formate [cytosol] + H+ [cytosol] | several | - | WP_051484862.1 or WP_084482188.1 | -
D-fructose transport via PEP:Pyr PTS | Phosphoenolpyruvate [cytosol] + D-Fructose [extracellular space] -> D-Fructose 1-phosphate [cytosol] + Pyruvate [cytosol] | several | - | - | -
Fumarate reversible transport via symport | Fumarate [extracellular space] + H+ [extracellular space] <-> Fumarate [cytosol] + H+ [cytosol] | several | - | CLOEV_RS00575 [WP_008709190_1] | -
Galactarate transport in via proton symport | H+ [extracellular space] + D Galactarate [extracellular space] -> H+ [cytosol] + D Galactarate [cytosol] | several | - | CLOEV_RS01080 [WP_034441393_1] | -
Galactitol transport via PEP:Pyr PTS | Phosphoenolpyruvate [cytosol] + Galactitol [extracellular space] -> Galactitol 1-phosphate [cytosol] + Pyruvate [cytosol] | several | - | - | -
D-galacturonate transport via proton symport, reversible | D-Galacturonate [extracellular space] + H+ [extracellular space] <-> D-Galacturonate [cytosol] + H+ [cytosol] | several | - | CLOEV_RS11585 [WP_034443882_1] or CLOEV_RS14495 [WP_034444632_1] | -
D-gluconate transport via proton symport, reversible | D-Gluconate [extracellular space] + H+ [extracellular space] <-> D-Gluconate [cytosol] + H+ [cytosol] | several | - | CLOEV_RS02870 [WP_034441823_1] | -
D-glucuronate transport via proton symport, reversible | D-Glucuronate [extracellular space] + H+ [extracellular space] <-> D-Glucuronate [cytosol] + H+ [cytosol] | several | - | CLOEV_RS09850 [WP_008712567_1] or CLOEV_RS11585 [WP_034443882_1] or CLOEV_RS14495 [WP_034444632_1] | -
L glutamate transport via proton symport  reversible | L-Glutamate [extracellular space] + H+ [extracellular space] <-> L-Glutamate [cytosol] + H+ [cytosol] | several | - | CLOEV_RS00575 [WP_008709190_1] or CLOEV_RS12585 [WP_051485074_1] | -
Na+/glutamate symport | L-Glutamate [extracellular space] + Sodium [extracellular space] -> L-Glutamate [cytosol] + Sodium [cytosol] | several | - | gltS [WP_034443758_1] | -
Glycine betaine transport via proton symport, reversible | Glycine betaine [extracellular space] + H+ [extracellular space] <-> Glycine betaine [cytosol] + H+ [cytosol] | several | - | CLOEV_RS10885 [WP_008712821_1] | -
Hexadecanoate transport via proton symport | H+ [periplasm] + Hexadecanoate (n-C16:0) [periplasm] -> H+ [cytosol] + Hexadecanoate (n-C16:0) [cytosol] | several | - | - | -
Hexanesulfonate transport via ABC system | ATP [cytosol] + H2O [cytosol] + Hexanesulfonate [extracellular space] -> ADP [cytosol] + H+ [cytosol] + Phosphate [cytosol] + Hexanesulfonate [cytosol] | several | - | CLOEV_RS08550 [WP_008712004_1] and CLOEV_RS13730 [WP_034444411_1] and CLOEV_RS08545 [WP_084482267_1] | -
Indoleacetaldehyde transport  extracellular | Indole 3 acetaldehyde [cytosol] <-> Indole 3 acetaldehyde [extracellular space] | several | - | - | -
L-isoleucine transport via ABC system | ATP [cytosol] + H2O [cytosol] + L-Isoleucine [extracellular space] -> ADP [cytosol] + H+ [cytosol] + L-Isoleucine [cytosol] + Phosphate [cytosol] | several | - | CLOEV_RS03375 [WP_008710469_1] and CLOEV_RS03380 [WP_008710471_1] and CLOEV_RS03385 [WP_008710473_1] and CLOEV_RS03395 [WP_008710477_1] and CLOEV_RS03390 [WP_034441931_1] | -
Potassium transport via uniport (facilitated diffusion) | Potassium [extracellular space] -> Potassium [cytosol] | several | - | CLOEV_RS03625 [WP_034441971_1] | -
L-leucine transport via ABC system | ATP [cytosol] + H2O [cytosol] + L-Leucine [extracellular space] -> ADP [cytosol] + H+ [cytosol] + L-Leucine [cytosol] + Phosphate [cytosol] | several | - | (CLOEV_RS03375 [WP_008710469_1] and CLOEV_RS03380 [WP_008710471_1] and CLOEV_RS03385 [WP_008710473_1] and CLOEV_RS03395 [WP_008710477_1] and CLOEV_RS03390 [WP_034441931_1]) or (CLOEV_RS08360 [WP_008711938_1] and CLOEV_RS12130 [WP_008713294_1] and CLOEV_RS06770 [WP_034442678_1] and CLOEV_RS08345 [WP_034443137_1] and WP_034445509.1) | -
L-leucine transport in via sodium symport | L-Leucine [periplasm] + Sodium [periplasm] <-> L-Leucine [cytosol] + Sodium [cytosol] | several | - | - | -
Malate HNa lactate antiporter | L-Lactate [cytosol] + Sodium [cytosol] + 2 H+ [extracellular space] + L-Malate [extracellular space] -> 2 H+ [cytosol] + L-Malate [cytosol] + L-Lactate [extracellular space] + Sodium [extracellular space] | several | - | WP_008709467.1 | -
L malate reversible transport via proton symport | H+ [extracellular space] + L-Malate [extracellular space] <-> H+ [cytosol] + L-Malate [cytosol] | several | - | CLOEV_RS00575 [WP_008709190_1] | -
Na+/malate symporter | L-Malate [extracellular space] + Sodium [extracellular space] -> L-Malate [periplasm] + Sodium [periplasm] | several | - | - | -
Maltose transport via ABC system | ATP [cytosol] + H2O [cytosol] + Maltose [extracellular space] -> ADP [cytosol] + H+ [cytosol] + Maltose [cytosol] + Phosphate [cytosol] | several | 3.6.3.19 | - | -
MAN1P transport inout via proton symport | H+ [extracellular space] + D-Mannose 1-phosphate [extracellular space] <-> H+ [cytosol] + D-Mannose 1-phosphate [cytosol] | several | - | - | -
L-methionine transport via ABC system | ATP [cytosol] + H2O [cytosol] + L-Methionine [extracellular space] -> ADP [cytosol] + H+ [cytosol] + L-Methionine [cytosol] + Phosphate [cytosol] | several | - | CLOEV_RS01055 [WP_008709339_1] and CLOEV_RS01060 [WP_008709340_1] and CLOEV_RS08225 [WP_008711892_1] | -
Magnesium transport via ABC system | ATP [cytosol] + H2O [cytosol] + Magnesium [extracellular space] -> ADP [cytosol] + H+ [cytosol] + Magnesium [cytosol] + Phosphate [cytosol] | several | 3.6.3.2 | CLOEV_RS02700 [WP_034441789_1] | -
Manganese transport in via proton symport | H+ [extracellular space] + Mn2+ [extracellular space] -> H+ [cytosol] + Mn2+ [cytosol] | several | - | CLOEV_RS01675 [WP_008709009_1] or CLOEV_RS08475 [WP_008711979_1] | -
Molybdate transport via ABC system | ATP [cytosol] + H2O [cytosol] + Molybdate [extracellular space] -> ADP [cytosol] + H+ [cytosol] + Molybdate [cytosol] + Phosphate [cytosol] | several | 3.6.3.29 | (CLOEV_RS00375 [WP_008709830_1] and modB [WP_008709832_1] and modA [WP_008709834_1]) or (CLOEV_RS00375 [WP_008709830_1] and modB [WP_008709832_1] and modA [WP_008709834_1] and WP_034442731.1) | -
Methanesulfonate transport via ABC system | ATP [cytosol] + H2O [cytosol] + Methanesulfonate [extracellular space] -> ADP [cytosol] + H+ [cytosol] + Methanesulfonate [cytosol] + Phosphate [cytosol] | several | - | CLOEV_RS08550 [WP_008712004_1] and CLOEV_RS13730 [WP_034444411_1] and CLOEV_RS08545 [WP_084482267_1] | -
Sodium proton antiporter (H:NA is 2) | Sodium [cytosol] + 2 H+ [extracellular space] -> 2 H+ [cytosol] + Sodium [extracellular space] | several | - | CLOEV_RS08365 [WP_008711939_1] | -
Nitrate transport in via proton symport | H+ [extracellular space] + Nitrate [extracellular space] -> H+ [cytosol] + Nitrate [cytosol] | several | - | - | -
O-antigen unit (O5) translocase | H+ [periplasm] + Undecaprenyl diphosphate galactose-rhamnose-mannose-abequose-acetyl [cytosol] -> H+ [cytosol] + Undecaprenyl diphosphate galactose-rhamnose-mannose-abequose-acetyl [periplasm] | several | - | - | -
O-antigen unit (O5) translocase | Undecaprenyl diphosphate galactose-rhamnose-mannose-abequose-acetyl [periplasm] -> Undecaprenyl diphosphate galactose-rhamnose-mannose-abequose-acetyl [extracellular space] | several | - | - | -
Octadecanoate transport via proton symport | H+ [periplasm] + Octadecanoate (n-C18:0) [periplasm] -> H+ [cytosol] + Octadecanoate (n-C18:0) [cytosol] | several | - | - | -
Octadecenoate transport via proton symport | H+ [periplasm] + Octadecenoate (n-C18:1) [periplasm] -> H+ [cytosol] + Octadecenoate (n-C18:1) [cytosol] | several | - | - | -
Ornithine transport in via proton symport | H+ [extracellular space] + L Ornithine [extracellular space] -> H+ [cytosol] + L Ornithine [cytosol] | several | - | - | -
Phosphate transport via ABC system | ATP [cytosol] + H2O [cytosol] + Phosphate [extracellular space] -> ADP [cytosol] + H+ [cytosol] + 2 Phosphate [cytosol] | several | 3.6.3.27 | pstB [WP_008712505_1] or (pstB [WP_008712505_1] and pstC [WP_008712508_1] and CLOEV_RS09745 [WP_034443431_1] and WP_034445707.1) | -
Phosphate transport in/out via three Na+ symporter | 3 Sodium [extracellular space] + Phosphate [extracellular space] -> 3 Sodium [cytosol] + Phosphate [cytosol] | several | - | CLOEV_RS08265 [WP_008711908_1] | -
QUINtex | Quinate [extracellular space] <-> Quinate [periplasm] | several | - | - | -
Ferredoxin:NAD oxidoreductase ( 2 protons traslocation) | 3 H+ [cytosol] + NAD+ [cytosol] + Ferredoxin (reduced form 4:2) [cytosol] -> NADH [cytosol] + 2 H+ [extracellular space] + Ferredoxin (oxidized form 4:2) [cytosol] | several | - | rsxC [WP_008708481_1] and CLOEV_RS15485 [WP_008708484_1] and rsxA [WP_008708487_1] and CLOEV_RS15500 [WP_034444889_1] and WP_034446228.1 and rsxE [WP_051485165_1] | -
Sulfate transport in via proton symport | H+ [extracellular space] + Sulfate [extracellular space] -> H+ [cytosol] + Sulfate [cytosol] | several | - | WP_051485048.1 | -
Sulfur diffusion | Sulfur [extracellular space] <-> Sulfur [cytosol] | several | - | none (spontaneous) | -
Taurine transport via ABC system | ATP [cytosol] + H2O [cytosol] + Taurine [extracellular space] -> ADP [cytosol] + H+ [cytosol] + Phosphate [cytosol] + Taurine [cytosol] | several | 3.6.3.36 | CLOEV_RS08550 [WP_008712004_1] and CLOEV_RS13730 [WP_034444411_1] and CLOEV_RS08545 [WP_084482267_1] | -
Tetradecanoate transport via proton symport | H+ [periplasm] + Tetradecanoate (n-C14:0) [periplasm] -> H+ [cytosol] + Tetradecanoate (n-C14:0) [cytosol] | several | - | - | -
Uracil transport in via proton symport | H+ [extracellular space] + Uracil [extracellular space] -> H+ [cytosol] + Uracil [cytosol] | several | - | CLOEV_RS00940 [WP_008709295_1] | -
Urate permease | H+ [extracellular space] + Urate [extracellular space] <-> H+ [cytosol] + Urate [cytosol] | several | - | CLOEV_RS00940 [WP_008709295_1] | -
L-valine transport via ABC system | ATP [cytosol] + H2O [cytosol] + L-Valine [extracellular space] -> ADP [cytosol] + H+ [cytosol] + Phosphate [cytosol] + L-Valine [cytosol] | several | - | CLOEV_RS03375 [WP_008710469_1] and CLOEV_RS03380 [WP_008710471_1] and CLOEV_RS03385 [WP_008710473_1] and CLOEV_RS03395 [WP_008710477_1] and CLOEV_RS03390 [WP_034441931_1] | -
Xanthine transport in via proton symport | H+ [extracellular space] + Xanthine [extracellular space] -> H+ [cytosol] + Xanthine [cytosol] | several | - | CLOEV_RS00940 [WP_008709295_1] or CLOEV_RS00880 [WP_034441361_1] | -